Organism: Saccharomyces cerevisiae S288C
Source: YMDB

## Proteins
Probable 1-acyl-sn-glycerol-3-phosphate acyltransferase (SLC1, YDL052C, P33333); Glycerol-3-phosphate O-acyltransferase 1 (GPT1, YBL011W, P32784); Glycerol-3-phosphate O-acyltransferase 2 (GPT2, YKR067W, P36148); Lysophospholipid acyltransferase (ALE1, YOR175C, Q08548); CDP-diacylglycerol--glycerol-3-phosphate 3-phosphatidyltransferase (PGS1, YCL004W, P25578); Phosphatidate cytidylyltransferase (CDS1, YBR029C, P38221); Cardiolipin synthase (CRD1, YDL142C, Q07560); Lipase 5 (TGL5, YOR081C, Q12043); Lipase 4 (TGL4, YKR089C, P36165); Phosphatidylglycerophosphatase GEP4, mitochondrial (GEP4, YHR100C, P38812); Taz1p (N1NWI7); Cld1p (N1P9W4); Mitochondrial distribution and morphology protein 35 (MDM35, YKL053C-A, O60200); Mitochondrial distribution and morphology protein 10 (MDM10, YAL010C, P18409); Maintenance of mitochondrial morphology protein 1 (MMM1, YLL006W, P41800); Mitochondrial distribution and morphology protein 34 (MDM34, YGL219C, P53083); Phosphatidate cytidylyltransferase, mitochondrial (TAM41, YGR046W, P53230); Protein UPS1, mitochondrial (UPS1, YLR193C, Q05776); Lysophosphatidic acid:oleoyl-CoA acyltransferase 1 (LOA1, YPR139C, Q06508); Mitochondrial distribution and morphology protein 12 (MDM12, YOL009C, Q92328)

## Metabolites
Coenzyme A; Glycerol 3-phosphate; Pyrophosphate; LPA(16:0/0:0); Cytidine triphosphate; Palmityl-CoA; Dihydroxyacetone phosphate; Cytidine monophosphate; NADPH; NADP; hexadec-2-enoyl-CoA; palmitoyl-CoA; hydron; water; phosphate; PA(16:0/16:1(9Z)); CL(15:1(11Z)/15:1(11Z)/18:0/24:0); 1-MLCL(0:0/16:0/16:0/16:0); 2-MLCL(16:0/16:0/16:0/0:0); CDP-DG(15:1(11Z)/15:1(11Z)); CDP-DG(18:0/24:0); PA(15:1(11Z)/15:1(11Z)); PGP(15:1(11Z)/15:1(11Z)); PG(15:1(11Z)/15:1(11Z)); Glycerone phosphate

## Reactions of these enzymes among the pathway's metabolites
1. PA(15:1(11Z)/15:1(11Z)) + Hydrogen Ion + Cytidine triphosphate => Pyrophosphate + CDP-DG(15:1(11Z)/15:1(11Z)); enzyme: Phosphatidate cytidylyltransferase (CDS1), Phosphatidate cytidylyltransferase, mitochondrial (TAM41)
2. CDP-DG(15:1(11Z)/15:1(11Z)) + Glycerol 3-phosphate => PGP(15:1(11Z)/15:1(11Z)) + Hydrogen Ion + Cytidine monophosphate; enzyme: CDP-diacylglycerol--glycerol-3-phosphate 3-phosphatidyltransferase (PGS1)
3. PGP(15:1(11Z)/15:1(11Z)) + Water => Phosphate + PG(15:1(11Z)/15:1(11Z)); enzyme: Phosphatidylglycerophosphatase GEP4, mitochondrial (GEP4)
4. PG(15:1(11Z)/15:1(11Z)) + CDP-DG(18:0/24:0) => Cytidine monophosphate + Hydrogen Ion + CL(15:1(11Z)/15:1(11Z)/18:0/24:0); enzyme: Cardiolipin synthase (CRD1)
5. CL(15:1(11Z)/15:1(11Z)/18:0/24:0) => 1-MLCL(0:0/16:0/16:0/16:0); enzyme: Cld1p (N1P9W4)
6. 2-MLCL(16:0/16:0/16:0/0:0) => CL(15:1(11Z)/15:1(11Z)/18:0/24:0); enzyme: Taz1p (N1NWI7)

Pathway: Cardiolipin Biosynthesis CL(15:1(11Z)/15:1(11Z)/18:0/24:0) (PW011880)